Organism: Homo sapiens
Category: Metabolic

Summary
A triglyceride (TG, triacylglycerol, TAG, or triacylglyceride) is an ester derived from glycerol and three fatty acids. Triglycerides are the main constituents of body fat in humans and other animals, as well as vegetable fat. They are also present in the blood to enable the bidirectional transference of adipose fat and blood glucose from the liver, and are a major component of human skin oils. (Wikipedia) De novo biosynthesis of triglycerides is also known as the phosphatidic acid pathway, and it is mainly associated with the liver and adipose tissue. All membrane-localized enzymes are coloured dark green in the image. First, dihydroxyacetone phosphate (or glycerone phosphate) from glycolysis is used by the cytosolic enzyme glycerol-3-phosphate dehydrogenase [NAD(+)] to synthesize sn-glycerol 3-phosphate. Second, the mitochondrial outer membrane enzyme glycerol-3-phosphate acyltransferase esterifies an acyl-group to the sn-1 position of sn-glycerol 3-phosphate to form 1-acyl-sn-glycerol 3-phosphate (lysophosphatidic acid or LPA). The next three steps are localized to the endoplasmic reticulum membrane. The enzyme 1-acyl-sn-glycerol-3-phosphate acyltransferase converts LPA into phosphatidic acid (1,2-diacyl-sn-glycerol 3-phosphate) by esterifying an acyl-group to the sn-2 position of the glycerol backbone. Next, magnesium-dependent phosphatidate phosphatase catalyzes the conversion of phosphatidic acid into diacylglycerol. Last, the enzyme diacylglycerol O-acyltransferase synthesizes triacylglycerol from diacylglycerol and a fatty acyl-CoA.

Proteins
Glycerol-3-phosphate acyltransferase 1, mitochondrial (GPAM, Q9HCL2); Glycerol-3-phosphate dehydrogenase [NAD(+)], cytoplasmic (GPD1, P21695); 1-acyl-sn-glycerol-3-phosphate acyltransferase alpha (AGPAT1, Q99943); Diacylglycerol O-acyltransferase 1 (DGAT1, O75907); Phosphatidate phosphatase LPIN1 (LPIN1, Q14693)

Metabolites
Anteisopentacosanoyl-CoA; Coenzyme A; DG(a-25:0/21:0/0:0); Dihydroxyacetone phosphate; Glycerol 3-phosphate; Heneicosanoyl-CoA; Hydrogen Ion; Isodocosanoyl-CoA; LPA(a-25:0/0:0); NAD; NADH; PA(a-25:0/21:0); Phosphate; TG(a-25:0/21:0/i-22:0); Water

Steps
1. NADH + Dihydroxyacetone phosphate + Hydrogen Ion => NAD + Glycerol 3-phosphate; catalysed by Glycerol-3-phosphate dehydrogenase [NAD(+)], cytoplasmic (GPD1)
2. Anteisopentacosanoyl-CoA + Glycerol 3-phosphate => Coenzyme A + LPA(a-25:0/0:0); catalysed by Glycerol-3-phosphate acyltransferase 1, mitochondrial (GPAM)
3. LPA(a-25:0/0:0) + Heneicosanoyl-CoA => Coenzyme A + PA(a-25:0/21:0); catalysed by 1-acyl-sn-glycerol-3-phosphate acyltransferase alpha (AGPAT1)
4. Water + PA(a-25:0/21:0) => DG(a-25:0/21:0/0:0) + Phosphate; catalysed by Phosphatidate phosphatase LPIN1 (LPIN1)
5. DG(a-25:0/21:0/0:0) + Isodocosanoyl-CoA => TG(a-25:0/21:0/i-22:0) + Coenzyme A; catalysed by Diacylglycerol O-acyltransferase 1 (DGAT1)

Linked pathways
Glycolysis via Dihydroxyacetone phosphate

References
PMID 18238778, PMID 21873652, PMID 16214399, PMID 8944226, PMID 24549054, PMID 7772607, PMID 14702039, PMID 17974005

Pathway: De Novo Triacylglycerol Biosynthesis TG(a-25:0/21:0/i-22:0) (SMP0039052, PW039956)